Pentose phosphate pathway in Clostridium symbiosum WAL 14163
Subsystem of EMBL GEMs Clostridium symbiosum WAL 14163, a genome-scale metabolic model of Clostridium symbiosum WAL 14163. It holds 14 reactions and 21 genes.
The model file names no subsystems; reactions are grouped by the subsystem or pathway that their identifiers have in BiGG, VMH, KEGG or MetaCyc, so a group may be only a fragment of its pathway.

reaction | equation | compartment | EC | gene rule | PMID
Glucose 6-phosphate dehydrogenase | D-Glucose 6-phosphate + Nicotinamide adenine dinucleotide phosphate <=> 6-phospho-D-glucono-1,5-lactone + H+ + Nicotinamide adenine dinucleotide phosphate - reduced | cytosol | 1.1.1.49 | zwf | -
6-phosphogluconolactonase | 6-phospho-D-glucono-1,5-lactone + H2O => 6-Phospho-D-gluconate + H+ | cytosol | 3.1.1.31 | WP_003500844.1 or QMP28_RS01840 | -
6-phosphogluconate dehydratase | 6-Phospho-D-gluconate => 2-Dehydro-3-deoxy-D-gluconate 6-phosphate + H2O | cytosol | 4.2.1.12 | - | -
2-dehydro-3-deoxy-phosphogluconate aldolase | 2-Dehydro-3-deoxy-D-gluconate 6-phosphate => Glyceraldehyde 3-phosphate + Pyruvate | cytosol | 4.1.2.55 | eda | -
Transaldolase | Glyceraldehyde 3-phosphate + Sedoheptulose 7-phosphate <=> D-Erythrose 4-phosphate + D-Fructose 6-phosphate | cytosol | 2.2.1.2 | WP_003497377.1 or QMP28_RS15525 or fsa or fsa | -
Sedoheptulose 1,7-bisphosphate D-glyceraldehyde-3-phosphate-lyase | Sedoheptulose 1,7-bisphosphate <=> Dihydroxyacetone phosphate + D-Erythrose 4-phosphate | cytosol | 4.1.2.13 | QMP28_RS18355 | -
Transketolase | D-Erythrose 4-phosphate + D-Xylulose 5-phosphate <=> D-Fructose 6-phosphate + Glyceraldehyde 3-phosphate | cytosol | 2.2.1.1 | tkt or (QMP28_RS00775 and QMP28_RS00810) or (WP_003504764.1 and WP_003504771.1) | -
Transketolase | Alpha-D-Ribose 5-phosphate + D-Xylulose 5-phosphate <=> Glyceraldehyde 3-phosphate + Sedoheptulose 7-phosphate | cytosol | 2.2.1.1 | tkt or (QMP28_RS00775 and QMP28_RS00810) or (WP_003504764.1 and WP_003504771.1) | -
Phosphofructokinase (s7p) | ATP + Sedoheptulose 7-phosphate => ADP + H+ + Sedoheptulose 1,7-bisphosphate | cytosol | 2.7.1.11 | QMP28_RS22050 or pfkA | -
Phosphogluconate dehydrogenase | 6-Phospho-D-gluconate + Nicotinamide adenine dinucleotide phosphate => CO2 + Nicotinamide adenine dinucleotide phosphate - reduced + D-Ribulose 5-phosphate | cytosol | 1.1.1.44 | gnd or WP_003504837.1 | -
Ribulose 5-phosphate 3-epimerase | D-Ribulose 5-phosphate <=> D-Xylulose 5-phosphate | cytosol | 5.1.3.1 | WP_003501311.1 or WP_003504202.1 | -
Ribose-5-phosphate isomerase | Alpha-D-Ribose 5-phosphate <=> D-Ribulose 5-phosphate | cytosol | 5.3.1.6 | rpiB | -
Glucose 6 phosphate isomerase | D-Glucose 6-phosphate <=> Beta D glucose 6 phosphate | cytosol | 5.3.1.9 | WP_003503252.1 | -
Beta-D-Glucose-6-phosphate NADP+ 1-oxoreductase | Nicotinamide adenine dinucleotide phosphate + Beta D glucose 6 phosphate => 6-phospho-D-glucono-1,5-lactone + H+ + Nicotinamide adenine dinucleotide phosphate - reduced | cytosol | 1.1.1.49 | zwf | -